One subsystem of Rhodosporidium toruloides-GEM_v1.3.0 (ranaabarghout/kinGEMs), a genome-scale metabolic model of Rhodotorula toruloides NP11: 22 reactions and 15 genes.
The model file names no subsystems; reactions are grouped by the subsystem or pathway that their identifiers have in BiGG, VMH, KEGG or MetaCyc, so a group may be only a fragment of its pathway.

reaction | equation | compartment | EC | gene rule | PMID
acetylglutamate kinase | ATP + N-acetyl-L-glutamate -> ADP + N-acetyl-L-gamma-glutamyl phosphate | mitochondrion | 1.2.1.38, 2.7.2.8 | RHTO_01392 | -
N-acetyl-g-glutamyl-phosphate reductase | H+ + N-acetyl-L-gamma-glutamyl phosphate + NADPH -> 2-acetamido-5-oxopentanoate + NADP(+) + phosphate | mitochondrion | 1.2.1.38, 2.7.2.8 | RHTO_01392 | -
acteylornithine transaminase | 2-acetamido-5-oxopentanoate + L-glutamate -> 2-oxoglutarate + N(2)-acetyl-L-ornithine | mitochondrion | 2.6.1.11 | RHTO_07003 | -
L-alanine transaminase | 2-oxoglutarate + L-alanine -> L-glutamate + pyruvate | mitochondrion | 2.6.1.2 | RHTO_04103 | -
aspartate transaminase | L-glutamate + oxaloacetate -> 2-oxoglutarate + L-aspartate | mitochondrion | 2.6.1.1 | RHTO_01027 | -
L-erythro-4-hydroxyglutamate:2-oxoglutarate aminotransferase | 2-oxoglutarate + erythro-4-hydroxy-L-glutamic acid -> 4-hydroxy-2-oxoglutarate + L-glutamate | mitochondrion | 2.6.1.1 | RHTO_01027 | -
N-acteylglutamate synthase | acetyl-CoA + L-glutamate -> coenzyme A + H+ + N-acetyl-L-glutamate | mitochondrion | 2.3.1.1, 2.3.1.35 | RHTO_05134 | -
ornithine transacetylase | L-glutamate + N(2)-acetyl-L-ornithine -> N-acetyl-L-glutamate + ornithine | mitochondrion | 2.3.1.1, 2.3.1.35 | RHTO_05134 | -
allophanate hydrolase | 3 H+ + H2O + urea-1-carboxylic acid -> 2 ammonium + 2 carbon dioxide | cytoplasm | 3.5.1.54, 6.3.4.6 | RHTO_01350 or RHTO_01732 | -
arginase | H2O + L-arginine -> ornithine + urea | cytoplasm | 3.5.3.1 | RHTO_05160 | -
ornithine carbamoyltransferase | carbamoyl phosphate + ornithine -> H+ + L-citrulline + phosphate | cytoplasm | 2.1.3.3 | RHTO_06326 | -
argininosuccinate synthase | ATP + L-aspartate + L-citrulline -> (N(omega)-L-arginino)succinic acid + AMP + diphosphate + H+ | cytoplasm | 6.3.4.5 | RHTO_05147 | -
argininosuccinate lyase | (N(omega)-L-arginino)succinic acid -> fumarate + L-arginine | cytoplasm | 4.3.2.1 | RHTO_00558 | -
urea carboxylase | ATP + bicarbonate + urea -> ADP + H+ + phosphate + urea-1-carboxylic acid | cytoplasm | 3.5.1.54, 6.3.4.6 | RHTO_01350 or RHTO_01732 | -
aspartate transaminase | 2-oxoglutarate + L-aspartate -> L-glutamate + oxaloacetate | cytoplasm | 2.6.1.1 | RHTO_00425 | -
glutamate dehydrogenase (NAD) | H2O + L-glutamate + NAD -> 2-oxoglutarate + ammonium + H+ + NADH | cytoplasm | 1.4.1.2 | RHTO_07718 | -
glutamate dehydrogenase (NADP) | 2-oxoglutarate + ammonium + H+ + NADPH -> H2O + L-glutamate + NADP(+) | cytoplasm | 1.4.1.4 | RHTO_04650 | -
glutamine synthetase | ammonium + ATP + L-glutamate -> ADP + H+ + L-glutamine + phosphate | cytoplasm | 6.3.1.2 | RHTO_00673 | -
L-erythro-4-hydroxyglutamate:2-oxoglutarate aminotransferase | 2-oxoglutarate + erythro-4-hydroxy-L-glutamic acid -> 4-hydroxy-2-oxoglutarate + L-glutamate | cytoplasm | 2.6.1.1 | RHTO_00425 | -
aspartate transaminase | 2-oxoglutarate + L-aspartate -> L-glutamate + oxaloacetate | peroxisome | 2.6.1.1 | RHTO_00425 | -
tyrosine transaminase | 3-(4-hydroxyphenyl)pyruvate + L-glutamate -> 2-oxoglutarate + L-tyrosine | peroxisome | 2.6.1.1 | RHTO_00425 | -
L-erythro-4-hydroxyglutamate:2-oxoglutarate aminotransferase | 2-oxoglutarate + erythro-4-hydroxy-L-glutamic acid -> 4-hydroxy-2-oxoglutarate + L-glutamate | peroxisome | 2.6.1.1 | RHTO_00425 | -

Genes: RHTO_01392, RHTO_07003, RHTO_01350, RHTO_01732, RHTO_05160, RHTO_00558, RHTO_05147, RHTO_00425, RHTO_01027, RHTO_07718, RHTO_04650, RHTO_00673, RHTO_04103, RHTO_05134, RHTO_06326

Subsystem: Arginine biosynthesis